HOT1A3_Union_gapfill_model_SEED_model (wosnat/HOT1A3-model): Cysteine and methionine metabolism
Organism: an organism or community that the file does not name
35 reactions and 40 genes.
The model file names no subsystems; reactions are grouped by the subsystem or pathway that their identifiers have in BiGG, VMH, KEGG or MetaCyc, so a group may be only a fragment of its pathway.

reaction | equation | compartment | EC | gene rule | PMID
rxn00423_c0: acetyl CoA L serine O acetyltransferase | Acetyl-CoA + L-Serine => CoA + O-Acetyl-L-serine | cytosol_0 | 2.3.1.30 | ACZ81_RS00810 or ACZ81_RS13555 | -
rxn00649_c0: O3 acetyl L serine hydrogen sulfide 2 amino 2 carboxyethyltransferase | H2S + O-Acetyl-L-serine => Acetate + L-Cysteine | cytosol_0 | 2.5.1.47, 2.5.1.65 | ACZ81_RS10910 or ACZ81_RS05740 | -
rxn02246_c0: O3-Acetyl-L-serine acetate-lyase (adding hydrogen sulfide) | H2S2O3 + O-Acetyl-L-serine <=> Acetate + H+ + S-sulfocysteine | cytosol_0 | 2.5.1.47, 2.5.1.48 | ACZ81_RS05740 or ACZ81_RS10910 | -
rxn00566_c0: L Cysteine hydrogen sulfide lyase deaminating pyruvate forming | H2O + L-Cysteine => NH3 + Pyruvate + H+ + H2S | cytosol_0 | 4.1.99.1, 4.4.1.1, 4.4.1.28 | ACZ81_RS10510 or ACZ81_RS15535 | -
rxn01365_c0: D cysteine sulfide lyase deaminating pyruvate forming | H2O + D-Cysteine <=> NH3 + Pyruvate + H+ + H2S | cytosol_0 | 4.4.1.15 | ACZ81_RS15155 | -
rxn02229_c0: 3-Mercaptopyruvate:cyanide sulfurtransferase | Sulfite + Mercaptopyruvate <=> Pyruvate + H2S2O3 | cytosol_0 | 2.8.1.2 | ACZ81_RS06665 or ACZ81_RS10460 | -
rxn07449_c0: 3-sulfolactate bisulfite-lyase | 3-Sulfolactate <=> Pyruvate + Sulfite | cytosol_0 | 4.4.1.24 | ACZ81_RS12375 or ACZ81_RS14165 or ACZ81_RS05945 | -
rxn01735_c0: L Cystine L Cysteine lyase deaminating | H2O + L-Cystine <=> NH3 + Pyruvate + Thiocysteine | cytosol_0 | 4.4.1.1, 4.4.1.8 | ACZ81_RS10510 or ACZ81_RS15535 | -
rxn06078_c0: O acetyl L homoserine acetate lyase L homocysteine forming | H2S2O3 + O-Acetyl-L-homoserine + trdrd => Acetate + H+ + Sulfite + Homocysteine + trdox | cytosol_0 | - | ACZ81_RS15445 or ACZ81_RS11050 | -
rxn00452_c0: S-Adenosyl-L-methionine:L-homocysteine S-methyltransferase | S-Adenosyl-L-methionine + Homocysteine => S-Adenosyl-homocysteine + L-Methionine + H+ | cytosol_0 | 2.1.1.10 | ACZ81_RS18645 or ACZ81_RS18215 | -
rxn00143_c0: S-Adenosyl-L-homocysteine homocysteinylribohydrolase | H2O + S-Adenosyl-homocysteine <=> Adenine + S-Ribosylhomocysteine | cytosol_0 | 3.2.2.9 | ACZ81_RS11780 or ACZ81_RS15365 or ACZ81_RS18800 | -
rxn01021_c0: Methylthioadenosine methylthioribohydrolase | H2O + 5-Methylthioadenosine <=> Adenine + 5-Methylthio-D-ribose | cytosol_0 | 3.2.2.16, 3.2.2.9 | ACZ81_RS11780 or ACZ81_RS15365 or ACZ81_RS18800 | -
rxn00141_c0: S-Adenosyl-L-homocysteine hydrolase | H2O + S-Adenosyl-homocysteine <=> Homocysteine + Adenosine | cytosol_0 | 3.3.1.1 | ACZ81_RS12425 or ACZ81_RS12430 or ACZ81_RS15875 | -
rxn03052_c0: 5 Methyltetrahydropteroyltri L glutamate L homocysteine S methyltransferase | Homocysteine + 5-Methyltetrahydropteroyltri-L-glutamate <=> L-Methionine + Tetrahydropteroyltri-L-glutamate | cytosol_0 | 2.1.1.14 | ACZ81_RS11435 | -
rxn00126_c0: ATP L methionine S adenosyltransferase | H2O + ATP + L-Methionine => Phosphate + PPi + S-Adenosyl-L-methionine + H+ | cytosol_0 | 2.5.1.6 | ACZ81_RS03930 | -
rxn04551_c0: S adenosyl L methionine premithramycin A3 C methyltransferase | S-Adenosyl-L-methionine => S-Adenosyl-homocysteine + H+ | cytosol_0 | 2.1.1.- | ACZ81_RS08365 or ACZ81_RS13490 | -
rxn06077_c0: L-methionine:oxidized-thioredoxin S-oxidoreductase | H2O + L-Methionine + trdox <=> L-Methionine S-oxide + trdrd | cytosol_0 | 1.8.4.13, 1.8.4.14 | ACZ81_RS10190 | -
rxn00456_c0: L methionine methanethiol lyase deaminating2 oxobutanoate forming | H2O + L-Methionine <=> NH3 + 2-Oxobutyrate + MTTL | cytosol_0 | 4.4.1.11 | ACZ81_RS11050 | -
rxn00693_c0: 5-Methyltetrahydrofolate:L-homocysteine S-methyltransferase | Homocysteine + 5-Methyltetrahydrofolate <=> L-Methionine + Tetrahydrofolate | cytosol_0 | 2.1.1.13 | ACZ81_RS05315 or ACZ81_RS11435 or ACZ81_RS05310 | -
rxn05957_c0: O4 succinyl L homoserine hydrogen sulfide S 3 amino 3 carboxypropyltransferase | H2S + O-Succinyl-L-homoserine => Succinate + Homocysteine | cytosol_0 | 2.5.1.-, 2.5.1.48 | ACZ81_RS04850 | -
rxn05035_c0: O phospho L serine hydrogen sulfide 2 amino 2 carboxyethyltransferase | H+ + H2S + phosphoserine => Phosphate + L-Cysteine | cytosol_0 | 2.5.1.65 | ACZ81_RS05740 or ACZ81_RS10910 | -
rxn00647_c0: L-Cysteine:2-oxoglutarate aminotransferase | 2-Oxoglutarate + L-Cysteine <=> L-Glutamate + Mercaptopyruvate | cytosol_0 | 2.6.1.1, 2.6.1.3 | ACZ81_RS11065 | -
rxn01906_c0: 3-Sulfino-L-alanine:2-oxoglutarate aminotransferase | 2-Oxoglutarate + 3-Sulfinoalanine <=> L-Glutamate + 3-Sulfinopyruvate | cytosol_0 | 2.6.1.1 | ACZ81_RS11065 | -
rxn01757_c0: L-Cysteate:2-oxoglutarate aminotransferase | 2-Oxoglutarate + L-Cysteate <=> L-Glutamate + 3-Sulfopyruvate | cytosol_0 | 2.6.1.1 | ACZ81_RS11065 | -
rxn04934_c0: 2 hydroxyacid NAD plus oxidoreductase | NAD + (2R)-3-Sulfolactate <=> NADH + H+ + 3-Sulfopyruvate | cytosol_0 | 1.1.1.272, 1.1.1.337 | ACZ81_RS16730 | -
rxn02228_c0: 3-Mercaptolactate:NAD+ oxidoreductase | NAD + 3-Mercaptolactate <=> NADH + H+ + Mercaptopyruvate | cytosol_0 | 1.1.1.27 | ACZ81_RS16055 or ACZ81_RS17970 | -
rxn15090_c0: L-Cysteine:2-oxoglutarate aminotransferase | 2-Oxoglutarate + L-Cysteine <=> Mercaptopyruvate + 2-Aminoglutaric acid | cytosol_0 | 2.6.1.1 | ACZ81_RS11065 | -
rxn15091_c0: L-cysteine:2-oxoglutarate aminotransferase | 2-Oxoglutarate + L-Cysteine <=> D-Glutamate + Mercaptopyruvate | cytosol_0 | 2.6.1.1 | ACZ81_RS11065 | -
rxn00826_c0: Glutathione L cystine oxidoreductase | 2 GSH + L-Cystine <=> 2 L-Cysteine + Oxidized glutathione | cytosol_0 | 1.8.4.4 | ACZ81_RS16280 | -
rxn00952_c0: O acetyl L homoserine hydrogen sulfide S 3 amino 3 carboxypropyltransferase | H2S + O-Acetyl-L-homoserine => Acetate + Homocysteine | cytosol_0 | 2.5.1.49, 4.2.99.10 | ACZ81_RS11050 or ACZ81_RS15445 | -
rxn01303_c0: Acetyl-CoA:L-homoserine O-acetyltransferase | Acetyl-CoA + L-Homoserine => CoA + O-Acetyl-L-homoserine | cytosol_0 | 2.3.1.31 | ACZ81_RS07015 or ACZ81_RS05305 | -
rxn00426_c0: L-Serine hydro-lyase (deaminating) | L-Serine <=> H2O + Dehydroalanine | cytosol_0 | 4.3.1.17 | ACZ81_RS16490 or ACZ81_RS10115 | -
rxn01304_c0: Succinyl-CoA:L-homoserine O-succinyltransferase | Succinyl-CoA + L-Homoserine => CoA + O-Succinyl-L-homoserine | cytosol_0 | 2.3.1.46 | ACZ81_RS05305 or ACZ81_RS07015 | -
rxn15166_c0: L cystathionine L homocysteine lyase deaminating pyruvate forming | H2O + (2R)-2-azaniumyl-4-{[(2R)-2-azaniumyl-2-carboxylatoethyl]sulfanyl}butanoate => NH3 + Pyruvate + Homocysteine | cytosol_0 | 4.4.1.8 | ACZ81_RS15535 or ACZ81_RS10510 | -
rxn05910_c0: L cysteine glutathione NADP plus oxidoreductase disulfide forming | NADPH + H+ + S-Glutathionyl-L-cysteine => NADP + GSH + L-Cysteine | cytosol_0 | 1.8.1.10, 1.8.1.9 | ACZ81_RS09235 | -